One subsystem of KBase model GCF_000231385.2, a genome-scale metabolic model of Desulfosporosinus meridiei DSM 13257: 10 reactions and 14 genes.
The model file names no subsystems; reactions are grouped by the subsystem or pathway that their identifiers have in BiGG, VMH, KEGG or MetaCyc, so a group may be only a fragment of its pathway.

- NADP + UDP-MurNAc <-> NADPH + H+ + UDP-N-acetylglucosamine enolpyruvate in the cytosol. UDP-N-acetylmuramate:NADP+ oxidoreductase (EC 1.1.1.158, 1.3.1.98), encoded by DESMER_RS18495. KEGG R03192.
- UDP-N-acetylglucosamine + Phosphoenolpyruvate <-> Phosphate + UDP-N-acetylglucosamine enolpyruvate in the cytosol. Phosphoenolpyruvate:UDP-N-acetyl-D-glucosamine 1-carboxyvinyl-transferase (EC 2.5.1.7), encoded by DESMER_RS21930 and DESMER_RS18490. KEGG R00660.
- H2O + Chitobiose -> 2 N-Acetyl-D-glucosamine in the cytosol. chitobiose N-acetylglucosaminohydrolase (EC 3.2.1.52), encoded by DESMER_RS11600. KEGG R00022.
- Acetyl-CoA + D-Glucosamine1-phosphate -> CoA + H+ + N-Acetyl-D-glucosamine1-phosphate in the cytosol. Acetyl-CoA:D-glucosamine-1-phosphate N-acetyltransferase (EC 2.3.1.157), encoded by DESMER_RS00260. KEGG R05332.
- UTP + N-Acetyl-D-glucosamine1-phosphate <-> PPi + UDP-N-acetylglucosamine in the cytosol. UTP:N-acetyl-alpha-D-glucosamine-1-phosphate uridylyltransferase (EC 2.7.7.23), encoded by DESMER_RS00260. KEGG R00416.
- H2O + UDP-N-acetylglucosamine -> UDP + N-Acetyl-D-mannosamine in the cytosol. UDP-N-acetyl-D-glucosamine 2-epimerase (EC 3.2.1.183, 5.1.3.14), encoded by DESMER_RS01695 and DESMER_RS21990 and DESMER_RS20870. KEGG R00414.
- UDP-N-acetylglucosamine <-> UDP-N-acetyl-D-galactosamine in the cytosol. UDP-N-acetyl-D-glucosamine 4-epimerase (EC 5.1.3.2, 5.1.3.7), encoded by DESMER_RS13745 and DESMER_RS01590 and DESMER_RS20055. KEGG R00418.
- UDP-N-acetylglucosamine <-> UDP-N-acetyl-D-mannosamine in the cytosol. UDP-N-acetyl-D-glucosamine 2-epimerase (EC 5.1.3.14), encoded by DESMER_RS01695 and DESMER_RS21990 and DESMER_RS20870. KEGG R00420.
- H2O + 2 NAD + UDP-N-acetyl-D-mannosamine <-> 2 NADH + 3 H+ + UDP-N-acetyl-D-mannosaminouronate in the cytosol. UDP-N-acetyl-D-mannosamine:NAD+ 1-oxidoreductase (EC 1.1.1.-, 1.1.1.336), encoded by DESMER_RS01675. KEGG R03317.
- D-Glucosamine1-phosphate <-> D-Glucosamine phosphate in the cytosol. D-Glucosamine 1-phosphate 1,6-phosphomutase (EC 5.4.2.10), encoded by DESMER_RS01750 and DESMER_RS12315. KEGG R02060.

Genes: DESMER_RS01695, DESMER_RS21990, DESMER_RS20870, DESMER_RS13745, DESMER_RS01590, DESMER_RS20055, DESMER_RS01675, DESMER_RS18495, DESMER_RS21930, DESMER_RS18490, DESMER_RS11600, DESMER_RS00260, DESMER_RS01750, DESMER_RS12315

Subsystem: Amino sugar and nucleotide sugar metabolism